One subsystem of iHsaEC21_clean (MSBIDynamics/HMPV-Host-VBOF), a genome-scale metabolic model of an organism or community that the file does not name: 10 reactions and 8 genes.
The model file names no subsystems; reactions are grouped by the subsystem or pathway that their identifiers have in BiGG, VMH, KEGG or MetaCyc, so a group may be only a fragment of its pathway.

reaction | equation | compartment | EC | gene rule | PMID
testicular 17-beta-hydroxysteroid dehydrogenase | Estrone + H+ + Nicotinamide adenine dinucleotide phosphate - reduced -> Estradiol + Nicotinamide adenine dinucleotide phosphate | CCO-ER | 1.1.1.51, 1.1.1.62 | HSD17B7 | -
UDP-glucuronosyltransferase 1-10 precursor, microsomal | Estradiol + UDP-D-glucuronate -> estradiol glucuronide + UDP | CCO-ER | 2.4.1.17 | UGT1A8 or UGT1A10 | -
UDP-glucuronosyltransferase 1-10 precursor, microsomal | Bilirubin + 2 H+ + UDP-D-glucuronate <-> Bilirubin monoglucuronide + UDP | CCO-ER | 2.4.1.17 | UGT1A8 | -
UDP-glucuronosyltransferase 1-10 precursor, microsomal | Estrone + UDP-D-glucuronate -> estrone glucuronide + UDP | CCO-ER | 2.4.1.17 | UGT1A8 or UGT1A10 | -
UDP-glucuronosyltransferase 1-10 precursor, microsomal | Bilirubin + 2 UDP-D-glucuronate -> Bilirubin beta-diglucuronide + 2 UDP | CCO-ER | 2.4.1.95 | UGT1A8 or UGT1A10 | -
Estrogen sulfotransferase | 3'-Phosphoadenylyl sulfate + estrone -> Estrone 3-sulfate + H+ + Adenosine 3',5'-bisphosphate | CCO-CYTOSOL | 2.8.2.4 | SULT1E1 or SULT1A1 or SULT1A1 or SULT1A1 or SULT1A1 or SULT1A1 | -
Steryl-sulfatase | Estrone 3-sulfate + H2O -> H+ + Sulfate + estrone | CCO-CYTOSOL | 3.1.6.2 | STS | -
17-beta-hydroxysteroid dehydrogenase (type 7) | Androsterone + H+ + Nicotinamide adenine dinucleotide phosphate - reduced + 1.5 O2 -> epiandrosterone + 2 H2O + Nicotinamide adenine dinucleotide phosphate | CCO-ER | - | HSD17B7 | -
3 beta-hydroxysteroid dehydrogenase type 1 | epiandrosterone + H+ + Nicotinamide adenine dinucleotide phosphate - reduced -> androstanedione + H2O + Nicotinamide adenine dinucleotide phosphate | CCO-ER | - | HSD3B2 | -
3 alpha-hydroxysteroid dehydrogenase (type 3) | androstanedione + H+ + Nicotinamide adenine dinucleotide - reduced <-> Androsterone + Nicotinamide adenine dinucleotide | CCO-ER | 1.1.1.50 | AKR1C4 | -

Genes: SULT1E1, SULT1A1, HSD17B7, AKR1C4, HSD3B2, STS, UGT1A8, UGT1A10

Subsystem: Steroid Metabolism